AGORA2 Pseudomonas putida ND6: Pentose and glucuronate interconversions
Organism: Pseudomonas putida ND6
4 reactions and 6 genes.
Reactions are grouped by the subsystem they have in other AGORA2 strains.

1. 2,5-dioxopentanoate:NADP+ 5-oxidoreductase (25DOPOX), EC 1.2.1.3, 1.2.1.26
   2,5-Dioxopentanoate + H2O + NADP+ <=> 2-Oxoglutarate + 2 H+ + NADPH  (cytoplasm)
   Genes: YSA_RS24775 or YSA_RS20040

2. arabinose-5-phosphate isomerase (A5PISO), EC 5.3.1.13
   D-ribulose 5-phosphate(2-) <=> D-Arabinose 5-phosphate  (cytoplasm)
   Genes: YSA_RS18245 or YSA_RS05945

3. altronate hydrolase (ALTRH), EC 4.2.1.7
   D-Altronate => 2-Dehydro-3-deoxy-D-gluconate + H2O  (cytoplasm)
   Genes: YSA_RS25510

4. L-ribulose-5-phosphate 3-epimerase (RB5PE)
   L-Ribulose 5-phosphate <=> L-Xylulose 5-phosphate  (cytoplasm)
   Genes: 231023.4.2809_38.peg

Genes: YSA_RS24775, YSA_RS20040, YSA_RS18245, YSA_RS05945, YSA_RS25510, 231023.4.2809_38.peg